One subsystem of 487.3172 (emmamglass/ProbioticsAndWomensHealth), a genome-scale metabolic model of Neisseria meningitidis: 68 reactions and 63 genes.
The model file names no subsystems; reactions are grouped by the subsystem or pathway that their identifiers have in BiGG, VMH, KEGG or MetaCyc, so a group may be only a fragment of its pathway.
Gene identifiers with a prefix, such as nmn:NMCC_1835, appear to be sequence matches in KEGG and can belong to other species.

reaction | equation | compartment | EC | gene rule | PMID
Adenylate Cyclase, Nucleus | ATP => cAMP + PPi + H+ | cytosol | 4.6.1.1 | nmn:NMCC_1835 or arp:NIES39_E02730 or rhl:LPU83_pLPU83d0820 or metu:GNH96_15220 | -
Guanylate Cyclase, Nucleus | GTP => cGMP + PPi + H+ | cytosol | 4.6.1.1, 4.6.1.2 | nmn:NMCC_1835 or arp:NIES39_E02730 or rhl:LPU83_pLPU83d0820 or metu:GNH96_15220 | -
5-carboxyamino-1-(5-phospho-D-ribosyl)imidazole carboxymutase | 5'-Phosphoribosyl-4-carboxy-5-aminoimidazole => 5-phosphoribosyl-5-carboxyaminoimidazole + H+ | cytosol | 5.4.99.18 | nme:NMB1439 | -
Sulfate Adenylyltransferase | APS + PPi => Sulfate + ATP | cytosol | 2.7.7.4 | lug:FPZ22_04235 or rpt:Rpal_0824 or pmob:HG718_01310 or nme:NMB1154 or met:M446_5479 or taz:TREAZ_1731 or nma:NMA1364 or sno:Snov_3279 or brk:CWS35_01960 | -
Adenylylsulfate Kinase | ATP + APS <=> ADP + 3-phosphoadenylylsulfate + H+ | cytosol | 2.7.1.25 | lug:FPZ22_04235 or rpt:Rpal_0824 or pmob:HG718_01310 or taz:TREAZ_1731 or sno:Snov_3279 or brk:CWS35_01960 | -
3.6.4.9-RXN | H2O + ATP => ADP + Phosphate + H+ | cytosol | 3.6.1.15, 3.6.1.3, 3.6.1.5 | dra:DR_2453 or nme:NMB1325 or nme:NMB1042 | -
Adp-Ribose Pyrophosphatase | ADPribose + H2O => AMP + ribose-5-phosphate + 2 H+ | cytosol | 3.6.1.-, 3.6.1.13, 3.6.1.21 | nma:NMA1263 | -
ATP:IDP phosphotransferase | IDP + ATP <=> ITP + ADP | cytosol | 2.7.4.6 | nmp:NMBB_1439 | -
Inosine 5'-triphosphate pyrophosphohydrolase | H2O + ITP => PPi + 2 H+ + IMP | cytosol | 3.6.1.-, 3.6.1.19, 3.6.1.8 | gct:GC56T3_0826 or nmz:NMBNZ0533_0681 | -
IMP dehydrogenase | IMP + H2O + NAD <=> XMP + NADH + H+ | cytosol | 1.1.1.205 | nmm:NMBM01240149_0965 | -
Xanthosine 5'-Phosphate Phosphohydrolase | H2O + XMP => Xanthosine + Phosphate | cytosol | 3.1.3.5 | vpn:A21D_00711 or bana:BARAN1_0251 or pib:BBD41_29180 or vpf:M634_19275 or nma:NMA0425 or nmd:NMBG2136_1373 | -
Gmp Synthetase | ATP + NH3 + XMP => PPi + AMP + 3 H+ + GMP | cytosol | 6.3.4.1, 6.3.5.2 | nmn:NMCC_0299 | -
Guanylate Kinase | GMP + ATP + H+ <=> ADP + GDP | cytosol | 2.7.4.8 | nms:NMBM01240355_1587 or btg:BTB_502p06140 or pje:CRM71_01200 | -
5'-AMP nucleotidase | H2O + GMP <=> Phosphate + Guanosine | cytosol | 3.1.3.5 | vpn:A21D_00711 or bana:BARAN1_0251 or pib:BBD41_29180 or vpf:M634_19275 or nma:NMA0425 or nmd:NMBG2136_1373 | -
GMP synthase | H2O + ATP + L-Glutamine + XMP => PPi + AMP + L-Glutamate + 3 H+ + GMP | cytosol | 6.3.5.2 | nmn:NMCC_0299 | -
5'-AMP nucleotidase | H2O + IMP <=> Inosine + Phosphate | cytosol | 3.1.3.5, 3.1.3.99 | vpn:A21D_00711 or bana:BARAN1_0251 or pib:BBD41_29180 or vpf:M634_19275 or nma:NMA0425 or nmd:NMBG2136_1373 | -
ADENYLOSUCCINATE-SYNTHASE-RXN | GTP + L-Aspartate + IMP => Phosphate + GDP + 2 H+ + Adenylosuccinate | cytosol | 6.3.4.4 | nmt:NMV_1582 | -
6-N-(1,2-dicarboxyethyl)AMP AMP-lyase | Adenylosuccinate <=> AMP + Fumarate | cytosol | 4.3.2.2 | nme:NMB0284 or bhm:D558_2621 | -
6-N-(1,2-Dicarboxyethyl)Amp Amp-Lyase | SAICAR <=> Fumarate + AICAR | cytosol | 4.3.2.2 | nme:NMB0284 or bhm:D558_2621 | -
10-Formyltetrahydrofolate:5'-phosphoribosyl-5-amino-4- | 10-Formyltetrahydrofolate + AICAR <=> FAICAR + Tetrahydrofolate | cytosol | 2.1.2.3 | nmt:NMV_1402 | -
Phosphoribosylglycinamide Formyltransferase | 10-Formyltetrahydrofolate + GAR <=> H+ + Tetrahydrofolate + N-Formyl-GAR | cytosol | 2.1.2.2 | nmw:NMAA_1247 | -
Phosphoribosylformylglycinamidine Synthase | N-Formyl-GAR + H2O + ATP + L-Glutamine => 5'-Phosphoribosylformylglycinamidine + ADP + Phosphate + L-Glutamate + H+ | cytosol | 6.3.5.3 | nmc:NMC1972 | -
Phosphoribosylformylglycinamidine Cyclo-Ligase | ATP + 5'-Phosphoribosylformylglycinamidine <=> ADP + Phosphate + H+ + AIR | cytosol | 6.3.3.1 | nmp:NMBB_1339 | -
5-Amino-1-(5-Phospho-D-Ribosyl)Imidazole:Carbon-Dioxide Ligase (Adp-Forming) | AIR + ATP + H2CO3 => 5-phosphoribosyl-5-carboxyaminoimidazole + ADP + Phosphate + 2 H+ | cytosol | 6.3.4.18 | nms:NMBM01240355_1021 | -
IMP 1,2-hydrolase (decyclizing) | FAICAR => H2O + IMP | cytosol | 2.1.2.3, 3.5.4.10 | nmt:NMV_1402 | -
ATP:ADP phosphatransferase | => | several | - | nmp:NMBB_1439 | - Closed in the default model.
Gdp Phosphotransferase | GDP + ATP <=> ADP + GTP | cytosol | 2.7.4.6 | nmp:NMBB_1439 | -
Atp:Didp Phosphotransferase | dIDP + ATP <=> dITP + ADP | cytosol | 2.7.4.6 | nmp:NMBB_1439 | -
2'-Deoxyinosine-5'-triphosphate pyrophosphohydrolase | H2O + dITP => dIMP + PPi + 2 H+ | cytosol | 3.6.1.-, 3.6.1.19 | gct:GC56T3_0826 or nmz:NMBNZ0533_0681 | -
Glutamine Ribosylpyrophosphate 5-Phosphate Amidotransferase | H2O + L-Glutamine + PRPP => 5-Phosphoribosylamine + PPi + L-Glutamate + H+ | cytosol | 2.4.2.14 | nms:NMBM01240355_0689 or metc:MTCT_0573 | -
Phosphoribosylglycinamide Synthetase | ATP + Glycine + 5-Phosphoribosylamine => GAR + ADP + Phosphate + H+ | cytosol | 6.3.4.13 | nma:NMA0238 | -
Gtp Diphosphokinase | ATP + GTP <=> AMP + 2 H+ + Guanosine 5'-triphosphate,3'-diphosphate | cytosol | 2.7.6.5 | nms:NMBM01240355_1657 or nmp:NMBB_1904 or chrm:FYK34_02505 or nmn:NMCC_1648 | -
Guanosine-5'-Triphosphate,3'-Diphosphate Pyrophosphatase | H2O + Guanosine 5'-triphosphate,3'-diphosphate => Phosphate + H+ + Guanosine 3',5'-bis(diphosphate) | cytosol | 3.6.1.11, 3.6.1.40 | tid:Thein_0147 or nmd:NMBG2136_1360 or tav:G4V39_10830 | -
Guanosine-3',5'-bis(diphosphate) 3'-pyrophosphohydrolase | H2O + Guanosine 3',5'-bis(diphosphate) => PPi + GDP | cytosol | 3.1.7.2 | nmp:NMBB_1904 | -
GTP diphosphohydrolase (diphosphate-forming) | H2O + GTP => PPi + 2 H+ + GMP | cytosol | 3.6.1.19, 3.6.1.8 | gct:GC56T3_0826 or nmz:NMBNZ0533_0681 | -
2',3'-Cyclic GMP 3'-nucleotidohydrolase | 2',3'-Cyclic GMP + H2O <=> Gp + H+ | cytosol | 3.1.4.16 | vpn:A21D_00711 | -
3'-nucleotidase (GMP) | H2O + Gp => Guanosine + Phosphate | cytosol | 3.1.3.6 | vpn:A21D_00711 | -
2',3'-Cyclic AMP 3'-nucleotidohydrolase | 2',3'-Cyclic AMP + H2O <=> 3'-AMP + H+ | cytosol | 3.1.4.16 | vpn:A21D_00711 | -
3'-Adenosine monophosphate phosphohydrolase | H2O + 3'-AMP => Phosphate + Adenosine | cytosol | 3.1.3.6 | vpn:A21D_00711 | -
5'-Nucleotidase | H2O + AMP => Adenosine + Phosphate | cytosol | 3.1.3.5 | vpn:A21D_00711 or bana:BARAN1_0251 or pib:BBD41_29180 or vpf:M634_19275 or nma:NMA0425 or nmd:NMBG2136_1373 | -
2'-Deoxyadenosine 5'-monophosphate phosphohydrolase | dAMP + H2O => Deoxyadenosine + Phosphate | cytosol | 3.1.3.5 | vpn:A21D_00711 or bana:BARAN1_0251 or pib:BBD41_29180 or vpf:M634_19275 or nma:NMA0425 or nmd:NMBG2136_1373 | -
Phosphoribosylaminoimidazole-Succinocarboxamide Synthetase | ATP + L-Aspartate + 5'-Phosphoribosyl-4-carboxy-5-aminoimidazole => SAICAR + ADP + Phosphate + 2 H+ | cytosol | 6.3.2.6 | nma:NMA0968 | -
Amp Phosphoribohydrolase | H2O + AMP <=> alpha-D-Ribose 5-phosphate + Adenine | cytosol | 3.2.2.4 | pdag:4362423_00878 | -
ADENPRIBOSYLTRAN-RXN | PRPP + Adenine => PPi + AMP + H+ | cytosol | 2.4.2.7, 2.4.2.8 | nmn:NMCC_1572 or nmp:NMBB_2352 | -
Adenine aminohydrolase | H2O + H+ + Adenine <=> NH3 + HYXN | cytosol | 3.5.4.2 | acin:CBP34_04590 | -
Hypoxanthine Phosphoribosyltransferase | HYXN + PRPP => PPi + H+ + IMP | cytosol | 2.4.2.8 | nmp:NMBB_2352 | -
Atp:Damp Phosphotransferase | ATP + H+ + dAMP <=> ADP + dADP | cytosol | 2.7.4.11, 2.7.4.3 | nmd:NMBG2136_0764 | -
Dadp Phosphotransferase | dADP + ATP <=> dATP + ADP | cytosol | 2.7.4.6 | nmp:NMBB_1439 | -
dATP:pyruvate 2-O-phosphotransferase | Phosphoenolpyruvate + H+ + dADP <=> Pyruvate + dATP | cytosol | 2.7.1.40 | nmw:NMAA_1882 | -
GTP:pyruvate 2-O-phosphotransferase | GDP + Phosphoenolpyruvate + H+ <=> Pyruvate + GTP | cytosol | 2.7.1.40 | nmw:NMAA_1882 | -
dATP:pyruvate O2-phosphotransferase | Phosphoenolpyruvate + H+ + dGDP <=> Pyruvate + dGTP | cytosol | 2.7.1.40 | nmw:NMAA_1882 | -
Dgdp Phosphotransferase | dGDP + ATP <=> dGTP + ADP | cytosol | 2.7.4.6 | nmp:NMBB_1439 | -
2'-Deoxyguanosine 5'-triphosphate diphosphohydrolase | H2O + dGTP => PPi + 2 H+ + dGMP | cytosol | 3.6.1.-, 3.6.1.19 | gct:GC56T3_0826 or nmz:NMBNZ0533_0681 | -
Dgmp Phosphotransferase | dGMP + ATP + H+ <=> ADP + dGDP | cytosol | 2.7.4.12, 2.7.4.8 | nms:NMBM01240355_1587 or btg:BTB_502p06140 or pje:CRM71_01200 | -
2'-Deoxyguanosine 5'-diphosphate:oxidized-thioredoxin | GDP + trdrd <=> H2O + dGDP + trdox | cytosol | 1.17.4.1 | nmi:NMO_1133 or nmz:NMBNZ0533_1278 | -
2'-Deoxyadenosine 5'-diphosphate:oxidized-thioredoxin | ADP + trdrd <=> H2O + dADP + trdox | cytosol | 1.17.4.1 | nmi:NMO_1133 or nmz:NMBNZ0533_1278 | -
2'-Deoxyguanosine 5'-monophosphate phosphohydrolase | H2O + dGMP => Deoxyguanosine + Phosphate | cytosol | 3.1.3.5 | vpn:A21D_00711 or bana:BARAN1_0251 or pib:BBD41_29180 or vpf:M634_19275 or nma:NMA0425 or nmd:NMBG2136_1373 | -
Adenylokinase | ATP + AMP + H+ <=> 2 ADP | cytosol | 2.7.4.3 | nmd:NMBG2136_0764 | -
P1,P4-Bis(5'-nucleosyl)-tetraphosphate nucleotidohydrolase | XppppX + H2O => H+ + XMP + XTP | cytosol | 3.6.1.17 | ttn:TTX_1445 | -
XTP pyrophosphohydrolase | XTP + H2O => PPi + 2 H+ + XMP | cytosol | 3.6.1.-, 3.6.1.19, 3.6.1.66 | gct:GC56T3_0826 or nmz:NMBNZ0533_0681 | -
Bis(5'-Nucleosyl)-Tetraphosphatase (Asymmetrical) | GppppG + H2O => GTP + H+ + GMP | cytosol | 3.6.1.17 | ttn:TTX_1445 | -
Xmp:Pyrophosphate Phosphoribosyltransferase | XAN + PRPP => PPi + H+ + XMP | cytosol | 2.4.2.22, 2.4.2.8 | daf:Desaf_1264 or nmp:NMBB_2352 | -
Diphosphate 5-Phospho-Alpha-D-Ribosyltransferase | Guanine + PRPP => PPi + H+ + GMP | cytosol | 2.4.2.22, 2.4.2.7, 2.4.2.8 | daf:Desaf_1264 or nmn:NMCC_1572 or nmp:NMBB_2352 | -
1-(5'-Phosphoribosyl)-5-Amino-4-Imidazolecarboxamide:Pyrophosphate Phosphoribosyltransferase | 5-Amino-4-imidazolecarboxyamide + PRPP => AICAR + PPi + H+ | cytosol | 2.4.2.7 | nmn:NMCC_1572 | -
APS:ATP adenylyltransferase | ATP + APS => Sulfate + H+ + AppppA | cytosol | 2.7.7.53 | pfi:PFC_04760 | -
Bis(5'-Nucleosyl)-Tetraphosphatase (Symmetrical) | AppppA + H2O <=> 2 ADP | cytosol | 3.6.1.41 | nmd:NMBG2136_0609 | -
P1,P4-Bis(5'-Adenosyl)-Tetraphosphate Adenylohydrolase | H2O + AppppA <=> ATP + AMP + H+ | cytosol | 3.6.1.17, 3.6.1.61 | ttn:TTX_1445 | -
ADP:ATP adenylyltransferase | ATP + ADP => Phosphate + H+ + AppppA | cytosol | 2.7.7.53 | pfi:PFC_04760 | -

Genes: tid:Thein_0147, nmd:NMBG2136_1360, tav:G4V39_10830, nmn:NMCC_1835, arp:NIES39_E02730, rhl:LPU83_pLPU83d0820, metu:GNH96_15220, nme:NMB1439, nmm:NMBM01240149_0965, lug:FPZ22_04235, rpt:Rpal_0824, pmob:HG718_01310, nme:NMB1154, met:M446_5479, taz:TREAZ_1731, nma:NMA1364, sno:Snov_3279, brk:CWS35_01960, dra:DR_2453, nme:NMB1325, nme:NMB1042, nma:NMA1263, nmp:NMBB_1439, nms:NMBM01240355_0689, metc:MTCT_0573, nms:NMBM01240355_1657, nmp:NMBB_1904, chrm:FYK34_02505, nmn:NMCC_1648, nmc:NMC1972, nma:NMA0238, nmt:NMV_1402, nms:NMBM01240355_1587, btg:BTB_502p06140, pje:CRM71_01200, gct:GC56T3_0826, nmz:NMBNZ0533_0681, vpn:A21D_00711, bana:BARAN1_0251, pib:BBD41_29180, vpf:M634_19275, nma:NMA0425, nmd:NMBG2136_1373, nma:NMA0968, nms:NMBM01240355_1021, pdag:4362423_00878, nmd:NMBG2136_0764, nmd:NMBG2136_0609, nme:NMB0284, bhm:D558_2621, nmw:NMAA_1882, ttn:TTX_1445, nmn:NMCC_0299, daf:Desaf_1264, nmp:NMBB_2352, nmn:NMCC_1572, nmi:NMO_1133, nmz:NMBNZ0533_1278, nmw:NMAA_1247, nmt:NMV_1582, pfi:PFC_04760, acin:CBP34_04590, nmp:NMBB_1339

Subsystem: Purine metabolism